A KEGG organism pathway
Organism: Colwellia sp. Arc7-D (Prokaryotes > Bacteria > other Gammaproteobacteria > Colwellia)
Projected from a reference pathway through KEGG orthologs, so not all of it need apply to this organism.
Only part of this genome's gene assignments is listed here.

Genes:
* DBO93_13100: methionine synthase [K00548; EC 2.1.1.13]
* glyA (DBO93_15720): serine hydroxymethyltransferase [K00600; EC 2.1.2.1]

The pathway described above: Folate transport and metabolism - Colwellia sp. Arc7-D
KEGG pathway cola04981
Class: Organismal Systems > Digestive system
